Generated by homology with MetaCyc database (JunGeng/Microbiota-D3): poly(3-O-beta-D-glucopyranosyl-N-acetylgalactosamine 1-phosphate) wall teichoic acid biosynthesis
Organism: Blautia obeum ATCC 29174
5 reactions and 6 genes.

reaction | equation | compartment | EC | gene rule | PMID
2.7.7.39-RXN: glycerol-3-phosphate cytidylyltransferase | CTP + sn-glycerol 3-phosphate + H+ → CDP-glycerol + diphosphate | system | 2.7.7.39 | tagD | -
TRANS-RXN-321: poly(3-O-beta-D-glucopyranosyl-N-acetylgalactosamine 1-phosphate) teichoic acid transporter | → | several | - | NQ503_RS03450 | -
RXN-18061: polyisoprenyl-minor teichoic acid--peptidoglycan teichoic acid transferase | ditrans,octacis-undecaprenyldiphospho-[(N-acetyl-beta-D-glucosaminyl)-(1,4)-]-N-acetyl-alpha-D-muramoyl-L-alanyl-gamma-D-glutamyl-meso-2,6-diaminopimeloyl-D-alanyl-D-alanine + (Glc-GalNAc-P)n-Gro-P-ManNAc-GlcNAc-PP-undecaprenol + H2O → di-trans,octa-cis-undecaprenyl phosphate + Minor-Teichoic-Bacillus-peptidoglycan + 2 H+ + di-trans,octa-cis-undecaprenyl diphosphate | system | - | NQ503_RS09440 | -
RXN-18059: poly(glucosyl N-acetylgalactosamine 1-phosphate) N-acetylgalactosamine 1-phosphate transferase | UDP-N-acetyl-alpha-D-galactosamine + Glc-GalNAc-P-Gro-P-ManNAc-GlcNAc-PP-undecaprenol → GalNAc-P-Glc-GalNAc-P-Gro-P-ManNAc-GlcNAc-PP-undecaprenol + H+ + UMP | system | - | NQ503_RS15510 or NQ503_RS15520 or WP_154648300.1 | 16943191
RXN-18057: poly(glucosyl N-acetylgalactosamine 1-phosphate) N-acetylgalactosamine 1-phosphate primase | UDP-N-acetyl-alpha-D-galactosamine + Gro-P-ManNAc-GlcNAc-PP-undecaprenol → GalNAc-P-Gro-P-ManNAc-GlcNAc-PP-undecaprenol + H+ + UMP | system | - | NQ503_RS15510 or NQ503_RS15520 or WP_154648300.1 | 16943191